One subsystem of KBase model GCF_000183385.1, a genome-scale metabolic model of Mycoplasmopsis bovis PG45: 12 reactions and 4 genes.
The model file names no subsystems; reactions are grouped by the subsystem or pathway that their identifiers have in BiGG, VMH, KEGG or MetaCyc, so a group may be only a fragment of its pathway.

reaction | equation | compartment | EC | gene rule | PMID
2,3-Dihydroxy-3-methylbutanoate:NADP+ oxidoreductase (isomerizing) | NADPH + H+ + ALCTT => NADP + 2,3-Dihydroxy-isovalerate | cytosol | 1.1.1.86 | - | -
2,3-Dihydroxy-3-methylbutanoate hydro-lyase | 2,3-Dihydroxy-isovalerate => H2O + 3-Methyl-2-oxobutanoate | cytosol | 4.2.1.9 | - | -
5,10-Methylenetetrahydrofolate:3-methyl-2-oxobutanoate hydroxymethyltransferase | H2O + 3-Methyl-2-oxobutanoate + 5-10-Methylenetetrahydrofolate => Tetrahydrofolate + 2-Dehydropantoate | cytosol | 2.1.2.11 | - | -
(R)-Pantoate:NADP+ 2-oxidoreductase | NADPH + H+ + 2-Dehydropantoate => NADP + Pantoate | cytosol | 1.1.1.169 | - | -
Pantothenate amidohydrolase | beta-Alanine + Pantoate => H2O + PAN | cytosol | 3.5.1.22 | - | -
ATP:pantothenate 4'-phosphotransferase | ATP + PAN => ADP + H+ + 4-phosphopantothenate | cytosol | 2.7.1.33 | - | -
(R)-4'-Phosphopantothenate:L-cysteine ligase | ATP + L-Cysteine + 4-phosphopantothenate => PPi + AMP + 2 H+ + (R)-4'-Phosphopantothenoyl-L-cysteine | cytosol | 6.3.2.5, 6.3.2.51 | - | -
N-[(R)-4'-Phosphopantothenoyl]-L-cysteine carboxy-lyase | H+ + (R)-4'-Phosphopantothenoyl-L-cysteine => CO2 + Phosphopantetheine | cytosol | 4.1.1.36 | - | -
ATP:pantetheine-4'-phosphate adenylyltransferase | ATP + Phosphopantetheine <=> PPi + Dephospho-CoA | cytosol | 2.7.7.3 | coaD [MBOVPG45_RS00760] | -
ATP:dephospho-CoA 3'-phosphotransferase | ATP + Dephospho-CoA => ADP + CoA + H+ | cytosol | 2.7.1.24 | MBOVPG45_RS03765 | -
[Acyl-carrier-protein] 4'-pantetheine-phosphohydrolase | H2O + ACP <=> 2 H+ + Phosphopantetheine + apo-ACP | cytosol | 3.1.4.14 | MBOVPG45_RS01735 | -
CoA:apo-[acyl-carrier-protein] pantetheinephosphotransferase | CoA + apo-ACP <=> Adenosine 3-5-bisphosphate + ACP | cytosol | 2.7.8.-, 2.7.8.7 | MBOVPG45_RS04165 | -

Genes: MBOVPG45_RS03765, coaD, MBOVPG45_RS01735, MBOVPG45_RS04165

Subsystem: Pantothenate and CoA biosynthesis